Organism: Rattus norvegicus
Category: Metabolic

Reactions and transport:
1. NADH + Dihydroxyacetone phosphate + Hydrogen Ion => NAD + Glycerol 3-phosphate; catalyst: Glycerol-3-phosphate dehydrogenase [NAD(+)], cytoplasmic (Gpd1l)
2. Isoeicosanoyl-CoA + Glycerol 3-phosphate => Coenzyme A + LPA(i-20:0/0:0); catalyst: Glycerol-3-phosphate acyltransferase 2, mitochondrial (Gpat2)
3. Transport: LPA(i-20:0/0:0) [Mitochondrial Outer Membrane] => LPA(i-20:0/0:0) [Endoplasmic Reticulum Membrane]
4. Heptadecanoyl-CoA + LPA(i-20:0/0:0) => Coenzyme A + PA(i-20:0/17:0); catalyst: 1-acylglycerol-3-phosphate O-acyltransferase 1
5. Water + PA(i-20:0/17:0) => DG(i-20:0/17:0/0:0) + Phosphate; catalyst: Lipin 2
6. Isotetradecanoyl-CoA + DG(i-20:0/17:0/0:0) => Coenzyme A + TG(i-20:0/17:0/i-14:0); catalyst: Diacylglycerol O-acyltransferase (Dgat1)

Linked pathways:
Glycolysis via Dihydroxyacetone phosphate

Proteins:
Glycerol-3-phosphate dehydrogenase [NAD(+)] (Gpd1l, D3ZAP9); Glycerol-3-phosphate acyltransferase 2, mitochondrial (Gpat2, D3ZI76); 1-acylglycerol-3-phosphate O-acyltransferase 1; Lipin 2; Diacylglycerol O-acyltransferase 1 (Dgat1, Q9ERM3)

Metabolites:
Coenzyme A; DG(i-20:0/17:0/0:0); Dihydroxyacetone phosphate; Glycerol 3-phosphate; Heptadecanoyl-CoA; Hydrogen Ion; Isoeicosanoyl-CoA; Isotetradecanoyl-CoA; LPA(i-20:0/0:0); NAD; NADH; PA(i-20:0/17:0); Phosphate; TG(i-20:0/17:0/i-14:0); Water

Summary:
A triglyceride (TG, triacylglycerol, TAG, or triacylglyceride) is an ester derived from glycerol and three fatty acids. Triglycerides are the main constituents of body fat in humans and other animals, as well as vegetable fat. They are also present in the blood to enable the bidirectional transference of adipose fat and blood glucose from the liver, and are a major component of human skin oils (Wikipedia). De novo biosynthesis of triglycerides is also known as the phosphatidic acid pathway, and it is mainly associated with the liver and adipose tissue. All membrane-localized enzymes are coloured dark green in the image. First, dihydroxyacetone phosphate (or glycerone phosphate) from glycolysis is used by the cytosolic enzyme glycerol-3-phosphate dehydrogenase [NAD(+)] to synthesize sn-glycerol 3-phosphate. Second, the mitochondrial outer membrane enzyme glycerol-3-phosphate acyltransferase esterifies an acyl-group to the sn-1 position of sn-glycerol 3-phosphate to form 1-acyl-sn-glycerol 3-phosphate (lysophosphatidic acid or LPA). The next three steps are localized to the endoplasmic reticulum membrane. The enzyme 1-acyl-sn-glycerol-3-phosphate acyltransferase converts LPA into phosphatidic acid (1,2-diacyl-sn-glycerol 3-phosphate) by esterifying an acyl-group to the sn-2 position of the glycerol backbone. Next, magnesium-dependent phosphatidate phosphatase catalyzes the conversion of phosphatidic acid into diacylglycerol. Last, the enzyme diacylglycerol O-acyltransferase synthesizes triacylglycerol from diacylglycerol and a fatty acyl-CoA.

Pathway: De Novo Triacylglycerol Biosynthesis TG(i-20:0/17:0/i-14:0) (SMP0107410, PW108451)